One subsystem of AGORA2 Enterococcus faecium 1231410, a genome-scale metabolic model of Enterococcus faecium 1231410, version 2.01: 7 reactions and 12 genes.

reaction | equation | compartment | EC | gene rule | PMID
7alpha,12alpha-dihydroxy-3-oxochol-4-enoate hydro-lyase | 7alpha,12alpha-Dihydroxy-3-oxochol-4-enoate ⇌ H2O + 12alpha-Hydroxy-3-oxochola-4,6-dienoate | cytosol | - | eno | -
Glycochenodeoxycholate hydrolysis by bile salt hydrolase (EC 3.5.1.24) | glycochenodeoxycholate + H2O → chenodeoxycholate + Glycine + H+ | extracellular space | - | 565660.4.235.peg or 565660.4.2593.peg | -
Glycocholate hydrolysis by bile salt hydrolase (EC 3.5.1.24) | glycocholate + H2O → Cholate + Glycine + H+ | extracellular space | - | 565660.4.235.peg or 565660.4.2593.peg | -
Glycodeoxycholate hydrolysis by bile salt hydrolase (EC 3.5.1.24) | Glycodeoxycholic Acid + H2O → deoxycholic acid + Glycine + H+ | extracellular space | - | EFTG_RS11995 or WP_050396375.1 or E6A31_RS13100 or E6A31_RS05555 or E6A31_RS06155 or EFTG_RS09030 or WP_002311604.1 or WP_002311779.1 or WP_002294831.1 | -
Taurochenodeoxycholate hydrolysis by bile salt hydrolase (EC 3.5.1.24, EC 3.5.1.74) | H2O + taurochenodeoxycholate → chenodeoxycholate + H+ + Taurine | extracellular space | - | 565660.4.235.peg or 565660.4.2593.peg | -
Taurocholate hydrolysis by bile salt hydrolase (EC 3.5.1.24) | H2O + taurocholate → Cholate + H+ + Taurine | extracellular space | - | 565660.4.235.peg or 565660.4.2593.peg | -
Taurodeoxycholate hydrolysis by bile salt hydrolase (EC 3.5.1.24) | H2O + Taurodeoxycholic acid → deoxycholic acid + Taurine | extracellular space | - | E6A31_RS05555 or E6A31_RS13100 or E6A31_RS06155 or EFTG_RS09030 or WP_002294831.1 or WP_002311779.1 or WP_002311604.1 or EFTG_RS11995 or WP_050396375.1 | -

Subsystem: Bile acid metabolism